Glyoxylate and dicarboxylate metabolism in Escherichia coli O104 H4 str 11 4623
Subsystem of AGORA2 Escherichia coli O104 H4 str 11 4623, a genome-scale metabolic model of Escherichia coli O104 H4 str 11 4623, version 2.01. It holds 20 reactions and 41 genes.

1. 2-Hydroxy-3-oxoadipate glyoxylate-lyase (carboxylating) (2H3OGL)
   2-Hydroxy-3-oxoadipate + Carbon dioxide ⇌ 2-Oxoglutarate + glyoxylate + proton  (cytosol)
   Genes: EUJG_RS17620

2. glyoxalate carboligase (GLXCL), EC 4.1.1.47
   2 glyoxylate + proton → 2-Hydroxy-3-oxopropanoate + Carbon dioxide  (cytosol)
   Genes: EUJG_RS03590 or WP_001096878.1

3. hydroxypyruvate isomerase (HPYRI), EC 5.3.1.22
   3-hydroxypyruvate ⇌ 2-Hydroxy-3-oxopropanoate  (cytosol)
   Genes: EUJG_RS15345 or WP_000943556.1 or EUJG_RS03585

4. tartronate semialdehyde reductase irreversible (TRSAR)
   2-Hydroxy-3-oxopropanoate + proton + Nicotinamide adenine dinucleotide - reduced → D-glycerate + Nicotinamide adenine dinucleotide  (cytosol)
   Genes: (EUJG_RS13005 or WP_001303675.1 or EUJG_RS03580 or WP_000765839.1) or (WP_000765839.1 or WP_001303675.1 or EUJG_RS03580 or EUJG_RS13005)

5. Glycerate Kinase (GLYCK2), EC 2.7.1.165, 2.7.1.31
   ATP + D-glycerate → D-Glycerate 2-phosphate + ADP + proton  (cytosol)
   Genes: EUJG_RS21375 or WP_000789751.1 or EUJG_RS16780

6. tartronate semialdehyde reductase, NADP (TRSARry), EC 1.1.1.60
   2-Hydroxy-3-oxopropanoate + proton + Nicotinamide adenine dinucleotide phosphate - reduced ⇌ D-glycerate + Nicotinamide adenine dinucleotide phosphate  (cytosol)
   Genes: (EUJG_RS13005 or WP_001303675.1 or EUJG_RS03580 or WP_000765839.1) or (WP_001303675.1 or EUJG_RS03580 or EUJG_RS13005 or WP_000765839.1)

7. Glyoxylate Oxidase (GLXO1)
   glyoxylate + Water + Nicotinamide adenine dinucleotide → 2 proton + Nicotinamide adenine dinucleotide - reduced + oxalate(2-)  (cytosol)
   Genes: WP_000115944.1 or WP_000183978.1 or WP_000153502.1 or WP_001075711.1

8. Glyoxylate synthase, reversible (GLXS), EC 2.3.3.9
   Coenzyme A + proton + L-malate ⇌ Acetyl-CoA + glyoxylate + Water  (cytosol)
   Genes: 1068616.3.2461_45.peg or 1068616.3.3593_44.peg

9. Formate Dehydrogenase (FDH), EC 1.2.1.2
   Formate + Nicotinamide adenine dinucleotide → Carbon dioxide + Nicotinamide adenine dinucleotide - reduced  (cytosol)
   Genes: EUJG_RS22420 or (EUJG_RS22430 or EUJG_RS22435) or EUJG_RS22425 or EUJG_RS22295 or (EUJG_RS08830 or EUJG_RS08825) or EUJG_RS08840 or EUJG_RS08835 or EUJG_RS08820

10. Glycolaldehyde dehydrogenase (GCALDDr), EC 1.2.1.21
   glycolaldehyde + Water + Nicotinamide adenine dinucleotide ⇌ glycolate + 2 proton + Nicotinamide adenine dinucleotide - reduced  (cytosol)
   Genes: EUJG_RS22705

11. Glycolate oxidase (GLYCTO1), EC 1.1.3.15
   glycolate + O2 → glyoxylate + Hydrogen peroxide  (cytosol)
   Genes: WP_000026117.1 or (unknown gene and EUJG_RS13720)

12. Glycolate oxidase (GLYCTO2), EC 1.1.3.15
   glycolate + Ubiquinone-8 → glyoxylate + Ubiquinol-8  (cytosol)
   Genes: EUJG_RS13720 and EUJG_RS13730 and EUJG_RS13725

13. Glycolate oxidase (GLYCTO3), EC 1.1.3.15
   glycolate + Menaquinone 8 → glyoxylate + Menaquinol 8  (cytosol)
   Genes: EUJG_RS13725 and EUJG_RS13720 and EUJG_RS13730

14. Glycolate oxidase (GLYCTO4), EC 1.1.3.15
   2-Demethylmenaquinone 8 + glycolate → 2-Demethylmenaquinol 8 + glyoxylate  (cytosol)
   Genes: EUJG_RS13720 and EUJG_RS13730 and EUJG_RS13725

15. lacaldehyde reductase (S-propane-1,2-diol forming) (LCARS), EC 1.1.1.77
   proton + (S)-lactaldehyde + Nicotinamide adenine dinucleotide - reduced ⇌ (S)-propane-1,2-diol + Nicotinamide adenine dinucleotide  (cytosol)
   Genes: (WP_000013588.1 or EUJG_RS15025) or (EUJG_RS15025 or WP_000013588.1)

16. Phosphoglycolate Phosphatase (PGLYCP), EC 3.1.3.18
   2-phosphonatoglycolate(3-) + Water → glycolate + hydrogenphosphate  (cytosol)
   Genes: EUJG_RS11815 or WP_000032688.1

17. (R,R)-tartrate carboxy-lyase (D-glycerate-forming), irreversible (TARCGLYLi)
   proton + L-tartrate → Carbon dioxide + D-glycerate  (cytosol)
   Genes: EUJG_RS20310 and EUJG_RS20310

18. L(+)-tartrate dehydratase (TARTD), EC 4.2.1.32
   L-tartrate → Water + Oxaloacetate  (cytosol)
   Genes: EUJG_RS13310 or EUJG_RS13315

19. tartrate dehydrogenase (TARTRDH), EC 1.1.1.93
   Nicotinamide adenine dinucleotide + L-tartrate ⇌ proton + Nicotinamide adenine dinucleotide - reduced + Oxaloglycolate  (cytosol)
   Genes: (EUJG_RS20310 and EUJG_RS20310) or EUJG_RS20310

20. meso-Tartaric acid:NAD+ oxidoreductase (TARTRDH2), EC 1.1.1.93
   Nicotinamide adenine dinucleotide + meso-Tartrate ⇌ proton + Nicotinamide adenine dinucleotide - reduced + Oxaloglycolate  (cytosol)
   Genes: (EUJG_RS20310 and EUJG_RS20310) or EUJG_RS20310